coenzyme A biosynthesis I (prokaryotic) in an organism or community that the file does not name
Subsystem of bin_011 (David-Lee86/min-com-choc), a genome-scale metabolic model of an organism or community that the file does not name. It holds 4 reactions and 3 genes.

reaction | equation | compartment | EC | gene rule | PMID
phosphopantothenate-cysteine ligase | (R)-4'-phosphopantothenate + L-cysteine + CTP → (R)-4'-phosphopantothenoyl-L-cysteine + diphosphate + CMP + H+ | cytosol | - | bin_011_contig24_64303_64857_- | -
N-[(R)-4'-Phosphopantothenoyl]-L-cysteine carboxy-lyase | H+ + (R)-4'-phosphopantothenoyl-L-cysteine → 4'-phosphopantetheine + CO2 | cytosol | - | bin_011_contig24_64303_64857_- | -
ATP:pantetheine-4'-phosphate adenylyltransferase | H+ + 4'-phosphopantetheine + ATP → 3'-dephospho-CoA + diphosphate | cytosol | - | bin_011_contig9_33529_34014_- | -
ATP:dephospho-CoA 3'-phosphotransferase | 3'-dephospho-CoA + ATP → CoA + ADP + H+ | cytosol | - | bin_011_contig24_116044_116394_- | -